gapseq_com (YunliEricHsieh/IMIC): glycine betaine biosynthesis III (plants)
Organism: an organism or community that the file does not name
3 reactions and 3 genes.
The model file names no subsystems; reactions are grouped by the subsystem or pathway that their identifiers have in BiGG, VMH, KEGG or MetaCyc, so a group may be only a fragment of its pathway.

reaction | equation | compartment | EC | gene rule | PMID
p-cumic alcohol:NAD+ oxidoreductase | Betaine aldehyde-c0 + NAD-c0 + H2O-c0 -> 2 H+-c0 + NADH-c0 + BET-c0 | c 8 | - | HLX50_20660 | -
p-Cumic alcohol:NADP+ oxidoreductase | 2 H+-c0 + BET-c0 + NADPH-c0 -> Betaine aldehyde-c0 + NADP-c0 + H2O-c0 | c 8 | - | HLX50_04535 | -
p-Cumic alcohol:NADP+ oxidoreductase | Betaine aldehyde-c0 + NADP-c0 + H2O-c0 -> 2 H+-c0 + BET-c0 + NADPH-c0 | c 8 | - | HLX50_10965 | -

Genes: HLX50_20660, HLX50_10965, HLX50_04535